Pathway: Novobiocin biosynthesis - Staphylococcus aureus subsp. aureus ST228/16035 (MRSA)
KEGG pathway sauq00401
Organism: Staphylococcus aureus subsp. aureus ST228/16035 (MRSA) (Prokaryotes > Bacteria > Bacilli > Staphylococcus)
Genes are placed on KEGG's reference pathway by orthology. The organism may not use every step.
Only part of this genome's gene assignments is listed here.
Class: Metabolism > Biosynthesis of other secondary metabolites

## Reactions
L-Tyrosine <=> 3-(4-Hydroxyphenyl)pyruvate. L-Tyrosine + 2-Oxoglutarate <=> 3-(4-Hydroxyphenyl)pyruvate + L-Glutamate (R00734, EC 2.6.1.9). Catalysed by histidinol-phosphate aminotransferase: hisC2 (SAI4T8_1005610), SAI4T8_1020100.
Prephenate => 3-(4-Hydroxyphenyl)pyruvate. Prephenate + NAD+ <=> 3-(4-Hydroxyphenyl)pyruvate + CO2 + NADH + H+ (R01728, EC 1.3.1.12). Catalysed by prephenate dehydrogenase: SAI4T8_1009810.
